AGORA2 Coprococcus nov ERR2230098: Pyruvate metabolism
Organism: Coprococcus nov ERR2230098
15 reactions and 17 genes.

1. aldehyde dehydrogenase (aminoacetaldehyde, nad[c]), EC 1.2.1.3
   Aminoacetaldehyde + H2O + NAD+ ⇌ Glycine + 2 H+ + NADH  (cytosol)
   Genes: ERR2230098.contigs.RAST.CDS.1741
   MetaNetX MNXR27865

2. acetaldehyde dehydrogenase (acetylating), EC 1.2.1.10
   Acetaldehyde + CoA + NAD+ ⇌ Acetyl-CoA + H+ + NADH  (cytosol)
   Genes: ERR2230098.contigs.RAST.CDS.1320 or ERR2230098.contigs.RAST.CDS.621
   MetaNetX MNXR353

3. Acetyl-CoA:carbon-dioxide ligase (ADP-forming), EC 6.4.1.2
   Acetyl-CoA + Carboxybiotin-carboxyl-carrier protein → Holocarboxylase (biotin covalent bound to Lys residue of apoC) + Malonyl-CoA  (cytosol)
   Genes: ERR2230098.contigs.RAST.CDS.660 and (ERR2230098.contigs.RAST.CDS.660 or ERR2230098.contigs.RAST.CDS.1798)
   MetaNetX MNXR48676

4. Pyruvate-flavodoxin oxidoreductase (EC 1.2.7.-), EC 1.2.7.1
   Acetyl-CoA + CO2 + Reduced ferredoxin ⇌ CoA + Oxidized ferredoxin + H+ + Pyruvate  (cytosol)
   Genes: ERR2230098.contigs.RAST.CDS.1009 or ERR2230098.contigs.RAST.CDS.3419
   MetaNetX MNXR84837

5. phosphotransacetylase, EC 2.3.1.8
   Acetyl-CoA + phosphate ⇌ Acetyl phosphate + CoA  (cytosol)
   Genes: ERR2230098.contigs.RAST.CDS.1635
   MetaNetX MNXR4502

6. acetate kinase, EC 2.7.2.1
   Acetate + ATP ⇌ Acetyl phosphate + ADP  (cytosol)
   Genes: ERR2230098.contigs.RAST.CDS.1525
   MetaNetX MNXR390

7. alcohol dehydrogenase (glycerol), EC 1.1.1.1
   D-Glyceraldehyde + H+ + NADH ⇌ Glycerol + NAD+  (cytosol)
   Genes: ERR2230098.contigs.RAST.CDS.621
   MetaNetX MNXR68334

8. Lactaldehyde Dehydrogenase, EC 1.2.1.22
   H2O + (S)-lactaldehyde + NAD+ → 2 H+ + L-lactate + NADH  (cytosol)
   Genes: ERR2230098.contigs.RAST.CDS.994
   Rhea 14280; KEGG R01446; MetaNetX MNXR101018

9. L-Lactate dehydrogenase, irreversible
   2 Ferricytochrome c + L-lactate → 2 Ferrocytochrome C + 2 H+ + Pyruvate  (cytosol)
   Genes: ERR2230098.contigs.RAST.CDS.725 or ERR2230098.contigs.RAST.CDS.2992 or ERR2230098.contigs.RAST.CDS.1097

10. L-Lactate dehydrogenase (ubiquinone), EC 1.1.2.3
   L-lactate + Ubiquinone-8 → Pyruvate + Ubiquinol-8  (cytosol)
   Genes: ERR2230098.contigs.RAST.CDS.725 or ERR2230098.contigs.RAST.CDS.1097 or ERR2230098.contigs.RAST.CDS.2992
   MetaNetX MNXR55668

11. L-Lactate dehydrogenase (menaquinone), EC 1.1.2.3
   L-lactate + Menaquinone 8 → Menaquinol 8 + Pyruvate  (cytosol)
   Genes: ERR2230098.contigs.RAST.CDS.725 or ERR2230098.contigs.RAST.CDS.2992 or ERR2230098.contigs.RAST.CDS.1097
   MetaNetX MNXR69304

12. Malic Enzyme (NADP), EC 1.1.1.40
   L-malate + NADP+ → CO2 + NADPH + Pyruvate  (cytosol)
   Genes: ERR2230098.contigs.RAST.CDS.1119
   Rhea 18256; KEGG R00216; MetaNetX MNXR101443

13. Methylglyoxal Synthase, EC 4.2.3.3
   Dihydroxyacetone phosphate → methylglyoxal + phosphate  (cytosol)
   Genes: ERR2230098.contigs.RAST.CDS.3017
   Rhea 17940; KEGG R01016; MetaNetX MNXR101551

14. Lactoylglutathione Lyase, EC 4.4.1.5
   Reduced glutathione + methylglyoxal → (R)-S-lactoylglutathionate(1-)  (cytosol)
   Genes: ERR2230098.contigs.RAST.CDS.589
   Rhea 19072; KEGG R02530; MetaNetX MNXR100355

15. Hydroxyacylglutathione Hydrolase, EC 3.1.2.6
   H2O + (R)-S-lactoylglutathionate(1-) → Reduced glutathione + H+ + D-lactate  (cytosol)
   Genes: ERR2230098.contigs.RAST.CDS.1841
   Rhea 25248; KEGG R01736; MetaNetX MNXR100353